# Metabolic pathways - Rhodococcus sp. P1Y (part 1 of 9)
KEGG pathway rhop01100
Organism: Rhodococcus sp. P1Y (Prokaryotes > Bacteria > Actinomycetota > Rhodococcus)
Projected from a reference pathway through KEGG orthologs, so not all of it need apply to this organism.
Class: Pathway map

Fatty acid biosynthesis, elongation (module M00083, complete in this genome):
Step 1: Acetyl-[acyl-carrier protein] + Malonyl-[acyl-carrier protein] <=> Acetoacetyl-[acp]. Acetyl-[acyl-carrier protein] + Malonyl-[acyl-carrier protein] <=> Acetoacetyl-[acp] + CO2 + Acyl-carrier protein (R04355, EC 2.3.1.-). Catalysed by fatty acid synthase, bacteria type: D8W71_21340.
Step 2: Acetoacetyl-[acp] <=> (3R)-3-Hydroxybutanoyl-[acyl-carrier protein]. (3R)-3-Hydroxybutanoyl-[acyl-carrier protein] + NADP+ <=> Acetoacetyl-[acp] + NADPH + H+ (R04533, EC 1.1.1.100, 2.3.1.-). Catalysed by 3-oxoacyl-[acyl-carrier protein] reductase: D8W71_02135, D8W71_04780, D8W71_05510, D8W71_05970, D8W71_07650, D8W71_08000, D8W71_11345, D8W71_11685, D8W71_21550; fatty acid synthase, bacteria type: D8W71_21340.
Step 3: (3R)-3-Hydroxybutanoyl-[acyl-carrier protein] <=> But-2-enoyl-[acyl-carrier protein]. (3R)-3-Hydroxybutanoyl-[acyl-carrier protein] <=> But-2-enoyl-[acyl-carrier protein] + H2O (R04428, EC 2.3.1.-). Catalysed by fatty acid synthase, bacteria type: D8W71_21340.
Step 4: But-2-enoyl-[acyl-carrier protein] <=> Butyryl-[acp]. Butyryl-[acp] + NAD+ <=> But-2-enoyl-[acyl-carrier protein] + NADH + H+ (R04429, EC 2.3.1.-). Catalysed by fatty acid synthase, bacteria type: D8W71_21340.
Step 5: Butyryl-[acp] + Malonyl-[acyl-carrier protein] <=> 3-Oxohexanoyl-[acp]. Butyryl-[acp] + Malonyl-[acyl-carrier protein] <=> 3-Oxohexanoyl-[acp] + CO2 + Acyl-carrier protein (R04952, EC 2.3.1.-). Catalysed by fatty acid synthase, bacteria type: D8W71_21340.
Step 6: 3-Oxohexanoyl-[acp] <=> (3R)-3-Hydroxyhexanoyl-[acyl-carrier protein]. (3R)-3-Hydroxyhexanoyl-[acyl-carrier protein] + NADP+ <=> 3-Oxohexanoyl-[acp] + NADPH + H+ (R04953, EC 1.1.1.100, 2.3.1.-). Catalysed by 3-oxoacyl-[acyl-carrier protein] reductase: D8W71_02135, D8W71_04780, D8W71_05510, D8W71_05970, D8W71_07650, D8W71_08000, D8W71_11345, D8W71_11685, D8W71_21550; fatty acid synthase, bacteria type: D8W71_21340.
Step 7: (3R)-3-Hydroxyhexanoyl-[acyl-carrier protein] <=> trans-Hex-2-enoyl-[acp]. (3R)-3-Hydroxyhexanoyl-[acyl-carrier protein] <=> trans-Hex-2-enoyl-[acp] + H2O (R04954, EC 2.3.1.-). Catalysed by fatty acid synthase, bacteria type: D8W71_21340.
Step 8: trans-Hex-2-enoyl-[acp] <=> Hexanoyl-[acp]. Hexanoyl-[acp] + NAD+ <=> trans-Hex-2-enoyl-[acp] + NADH + H+ (R04955, EC 2.3.1.-). Catalysed by fatty acid synthase, bacteria type: D8W71_21340.
Step 9: Hexanoyl-[acp] + Malonyl-[acyl-carrier protein] <=> 3-Oxooctanoyl-[acp]. Hexanoyl-[acp] + Malonyl-[acyl-carrier protein] <=> 3-Oxooctanoyl-[acp] + CO2 + Acyl-carrier protein (R04957, EC 2.3.1.-). Catalysed by fatty acid synthase, bacteria type: D8W71_21340.
Step 10: 3-Oxooctanoyl-[acp] <=> (3R)-3-Hydroxyoctanoyl-[acyl-carrier protein]. (3R)-3-Hydroxyoctanoyl-[acyl-carrier protein] + NADP+ <=> 3-Oxooctanoyl-[acp] + NADPH + H+ (R04536, EC 1.1.1.100, 2.3.1.-). Catalysed by 3-oxoacyl-[acyl-carrier protein] reductase: D8W71_02135, D8W71_04780, D8W71_05510, D8W71_05970, D8W71_07650, D8W71_08000, D8W71_11345, D8W71_11685, D8W71_21550; fatty acid synthase, bacteria type: D8W71_21340.
Step 11: (3R)-3-Hydroxyoctanoyl-[acyl-carrier protein] <=> trans-Oct-2-enoyl-[acp]. (3R)-3-Hydroxyoctanoyl-[acyl-carrier protein] <=> trans-Oct-2-enoyl-[acp] + H2O (R04537, EC 2.3.1.-). Catalysed by fatty acid synthase, bacteria type: D8W71_21340.
Step 12: trans-Oct-2-enoyl-[acp] <=> Octanoyl-[acp]. Octanoyl-[acp] + NAD+ <=> trans-Oct-2-enoyl-[acp] + NADH + H+ (R04958, EC 2.3.1.-). Catalysed by fatty acid synthase, bacteria type: D8W71_21340.
Step 13: Octanoyl-[acp] + Malonyl-[acyl-carrier protein] <=> 3-Oxodecanoyl-[acp]. Octanoyl-[acp] + Malonyl-[acyl-carrier protein] <=> 3-Oxodecanoyl-[acp] + CO2 + Acyl-carrier protein (R04960, EC 2.3.1.-). Catalysed by fatty acid synthase, bacteria type: D8W71_21340.
Step 14: 3-Oxodecanoyl-[acp] <=> (3R)-3-Hydroxydecanoyl-[acyl-carrier protein]. (3R)-3-Hydroxydecanoyl-[acyl-carrier protein] + NADP+ <=> 3-Oxodecanoyl-[acp] + NADPH (R04534, EC 1.1.1.100, 2.3.1.-). Catalysed by 3-oxoacyl-[acyl-carrier protein] reductase: D8W71_02135, D8W71_04780, D8W71_05510, D8W71_05970, D8W71_07650, D8W71_08000, D8W71_11345, D8W71_11685, D8W71_21550; fatty acid synthase, bacteria type: D8W71_21340.
Step 15: (3R)-3-Hydroxydecanoyl-[acyl-carrier protein] <=> trans-Dec-2-enoyl-[acp]. (3R)-3-Hydroxydecanoyl-[acyl-carrier protein] <=> trans-Dec-2-enoyl-[acp] + H2O (R04535, EC 2.3.1.-). Catalysed by fatty acid synthase, bacteria type: D8W71_21340.
Step 16: trans-Dec-2-enoyl-[acp] <=> Decanoyl-[acp]. Decanoyl-[acp] + NAD+ <=> trans-Dec-2-enoyl-[acp] + NADH + H+ (R04961, EC 2.3.1.-). Catalysed by fatty acid synthase, bacteria type: D8W71_21340.
Step 17: Decanoyl-[acp] + Malonyl-[acyl-carrier protein] <=> 3-Oxododecanoyl-[acp]. Decanoyl-[acp] + Malonyl-[acyl-carrier protein] <=> 3-Oxododecanoyl-[acp] + CO2 + Acyl-carrier protein (R04963, EC 2.3.1.-). Catalysed by fatty acid synthase, bacteria type: D8W71_21340.
Step 18: 3-Oxododecanoyl-[acp] <=> (3R)-3-Hydroxydodecanoyl-[acyl-carrier protein]. (3R)-3-Hydroxydodecanoyl-[acyl-carrier protein] + NADP+ <=> 3-Oxododecanoyl-[acp] + NADPH + H+ (R04964, EC 1.1.1.100, 2.3.1.-). Catalysed by 3-oxoacyl-[acyl-carrier protein] reductase: D8W71_02135, D8W71_04780, D8W71_05510, D8W71_05970, D8W71_07650, D8W71_08000, D8W71_11345, D8W71_11685, D8W71_21550; fatty acid synthase, bacteria type: D8W71_21340.
Step 19: (3R)-3-Hydroxydodecanoyl-[acyl-carrier protein] <=> trans-Dodec-2-enoyl-[acp]. (3R)-3-Hydroxydodecanoyl-[acyl-carrier protein] <=> trans-Dodec-2-enoyl-[acp] + H2O (R04965, EC 2.3.1.-). Catalysed by fatty acid synthase, bacteria type: D8W71_21340.
Step 20: trans-Dodec-2-enoyl-[acp] <=> Dodecanoyl-[acyl-carrier protein]. Dodecanoyl-[acyl-carrier protein] + NAD+ <=> trans-Dodec-2-enoyl-[acp] + NADH + H+ (R04724, EC 2.3.1.-). Catalysed by fatty acid synthase, bacteria type: D8W71_21340.
Step 21: Dodecanoyl-[acyl-carrier protein] + Malonyl-[acyl-carrier protein] <=> 3-Oxotetradecanoyl-[acp]. Dodecanoyl-[acyl-carrier protein] + Malonyl-[acyl-carrier protein] <=> 3-Oxotetradecanoyl-[acp] + CO2 + Acyl-carrier protein (R04726, EC 2.3.1.-). Catalysed by fatty acid synthase, bacteria type: D8W71_21340.
Step 22: 3-Oxotetradecanoyl-[acp] <=> (3R)-3-Hydroxytetradecanoyl-[acyl-carrier protein]. (3R)-3-Hydroxytetradecanoyl-[acyl-carrier protein] + NADP+ <=> 3-Oxotetradecanoyl-[acp] + NADPH + H+ (R04566, EC 1.1.1.100, 2.3.1.-). Catalysed by 3-oxoacyl-[acyl-carrier protein] reductase: D8W71_02135, D8W71_04780, D8W71_05510, D8W71_05970, D8W71_07650, D8W71_08000, D8W71_11345, D8W71_11685, D8W71_21550; fatty acid synthase, bacteria type: D8W71_21340.
Step 23: (3R)-3-Hydroxytetradecanoyl-[acyl-carrier protein] <=> trans-Tetradec-2-enoyl-[acp]. (3R)-3-Hydroxytetradecanoyl-[acyl-carrier protein] <=> trans-Tetradec-2-enoyl-[acp] + H2O (R04568, EC 2.3.1.-). Catalysed by fatty acid synthase, bacteria type: D8W71_21340.
Step 24: trans-Tetradec-2-enoyl-[acp] <=> Tetradecanoyl-[acp]. Tetradecanoyl-[acp] + NAD+ <=> trans-Tetradec-2-enoyl-[acp] + NADH + H+ (R04966, EC 2.3.1.-). Catalysed by fatty acid synthase, bacteria type: D8W71_21340.
Step 25: Tetradecanoyl-[acp] + Malonyl-[acyl-carrier protein] <=> 3-Oxohexadecanoyl-[acp]. Tetradecanoyl-[acp] + Malonyl-[acyl-carrier protein] <=> 3-Oxohexadecanoyl-[acp] + CO2 + Acyl-carrier protein (R04968, EC 2.3.1.-). Catalysed by fatty acid synthase, bacteria type: D8W71_21340.
Step 26: 3-Oxohexadecanoyl-[acp] <=> (3R)-3-Hydroxypalmitoyl-[acyl-carrier protein]. (3R)-3-Hydroxypalmitoyl-[acyl-carrier protein] + NADP+ <=> 3-Oxohexadecanoyl-[acp] + NADPH + H+ (R04543, EC 1.1.1.100, 2.3.1.-). Catalysed by 3-oxoacyl-[acyl-carrier protein] reductase: D8W71_02135, D8W71_04780, D8W71_05510, D8W71_05970, D8W71_07650, D8W71_08000, D8W71_11345, D8W71_11685, D8W71_21550; fatty acid synthase, bacteria type: D8W71_21340.
Step 27: (3R)-3-Hydroxypalmitoyl-[acyl-carrier protein] <=> trans-Hexadec-2-enoyl-[acp]. (3R)-3-Hydroxypalmitoyl-[acyl-carrier protein] <=> trans-Hexadec-2-enoyl-[acp] + H2O (R04544, EC 2.3.1.-). Catalysed by fatty acid synthase, bacteria type: D8W71_21340.
Step 28: trans-Hexadec-2-enoyl-[acp] <=> Hexadecanoyl-[acp]. Hexadecanoyl-[acp] + NAD+ <=> trans-Hexadec-2-enoyl-[acp] + NADH + H+ (R04969, EC 2.3.1.-). Catalysed by fatty acid synthase, bacteria type: D8W71_21340.

beta-Oxidation (module M00087, complete in this genome):
Step 1: Palmitoyl-CoA <=> trans-Hexadec-2-enoyl-CoA. Palmitoyl-CoA + FAD <=> trans-Hexadec-2-enoyl-CoA + FADH2 (R01279, EC 1.3.3.6, 1.3.8.7, 1.3.8.8). Catalysed by acyl-CoA oxidase: D8W71_25160; acyl-CoA dehydrogenase: D8W71_00475, D8W71_01460, D8W71_07340, D8W71_08240, D8W71_14295, D8W71_15275, D8W71_24520, D8W71_26610, D8W71_26685; long-chain-acyl-CoA dehydrogenase: D8W71_15795, D8W71_20510.
Step 2: trans-Hexadec-2-enoyl-CoA <=> (S)-3-Hydroxyhexadecanoyl-CoA. (S)-3-Hydroxyhexadecanoyl-CoA <=> trans-Hexadec-2-enoyl-CoA + H2O (R04738, EC 4.2.1.17). Catalysed by enoyl-CoA hydratase: D8W71_14555; 3-hydroxyacyl-CoA dehydrogenase / enoyl-CoA hydratase / 3-hydroxybutyryl-CoA epimerase: D8W71_01025.
Step 3: (S)-3-Hydroxyhexadecanoyl-CoA <=> 3-Oxopalmitoyl-CoA. (S)-3-Hydroxyhexadecanoyl-CoA + NAD+ <=> 3-Oxopalmitoyl-CoA + NADH + H+ (R04737, EC 1.1.1.35). Catalysed by 3-hydroxyacyl-CoA dehydrogenase / enoyl-CoA hydratase / 3-hydroxybutyryl-CoA epimerase: D8W71_01025.
Step 4: 3-Oxopalmitoyl-CoA <=> Tetradecanoyl-CoA + Acetyl-CoA. Tetradecanoyl-CoA + Acetyl-CoA <=> CoA + 3-Oxopalmitoyl-CoA (R03991, EC 2.3.1.16). Catalysed by acetyl-CoA acyltransferase: D8W71_08005, D8W71_26710, D8W71_26840, D8W71_04685, D8W71_16105.
Step 5: Tetradecanoyl-CoA <=> trans-Tetradec-2-enoyl-CoA. Tetradecanoyl-CoA + FAD <=> trans-Tetradec-2-enoyl-CoA + FADH2 (R03990, EC 1.3.3.6, 1.3.8.7, 1.3.8.8). Catalysed by acyl-CoA oxidase: D8W71_25160; acyl-CoA dehydrogenase: D8W71_00475, D8W71_01460, D8W71_07340, D8W71_08240, D8W71_14295, D8W71_15275, D8W71_24520, D8W71_26610, D8W71_26685; long-chain-acyl-CoA dehydrogenase: D8W71_15795, D8W71_20510.
Step 6: trans-Tetradec-2-enoyl-CoA <=> (S)-3-Hydroxytetradecanoyl-CoA. (S)-3-Hydroxytetradecanoyl-CoA <=> trans-Tetradec-2-enoyl-CoA + H2O (R04740, EC 4.2.1.17). Catalysed by enoyl-CoA hydratase: D8W71_14555; 3-hydroxyacyl-CoA dehydrogenase / enoyl-CoA hydratase / 3-hydroxybutyryl-CoA epimerase: D8W71_01025.
Step 7: (S)-3-Hydroxytetradecanoyl-CoA <=> 3-Oxotetradecanoyl-CoA. (S)-3-Hydroxytetradecanoyl-CoA + NAD+ <=> 3-Oxotetradecanoyl-CoA + NADH (R04739, EC 1.1.1.35). Catalysed by 3-hydroxyacyl-CoA dehydrogenase / enoyl-CoA hydratase / 3-hydroxybutyryl-CoA epimerase: D8W71_01025.
Step 8: 3-Oxotetradecanoyl-CoA <=> Lauroyl-CoA + Acetyl-CoA. Lauroyl-CoA + Acetyl-CoA <=> CoA + 3-Oxotetradecanoyl-CoA (R03858, EC 2.3.1.16). Catalysed by acetyl-CoA acyltransferase: D8W71_08005, D8W71_26710, D8W71_26840, D8W71_04685, D8W71_16105.
Step 9: Lauroyl-CoA <=> 2-trans-Dodecenoyl-CoA. Lauroyl-CoA + FAD <=> 2-trans-Dodecenoyl-CoA + FADH2 (R03857, EC 1.3.3.6, 1.3.8.7, 1.3.8.8). Catalysed by acyl-CoA oxidase: D8W71_25160; acyl-CoA dehydrogenase: D8W71_00475, D8W71_01460, D8W71_07340, D8W71_08240, D8W71_14295, D8W71_15275, D8W71_24520, D8W71_26610, D8W71_26685; long-chain-acyl-CoA dehydrogenase: D8W71_15795, D8W71_20510.
Step 10: 2-trans-Dodecenoyl-CoA <=> (S)-3-Hydroxydodecanoyl-CoA. (S)-3-Hydroxydodecanoyl-CoA <=> 2-trans-Dodecenoyl-CoA + H2O (R04170, EC 4.2.1.17). Catalysed by enoyl-CoA hydratase: D8W71_14555; 3-hydroxyacyl-CoA dehydrogenase / enoyl-CoA hydratase / 3-hydroxybutyryl-CoA epimerase: D8W71_01025.
Step 11: (S)-3-Hydroxydodecanoyl-CoA <=> 3-Oxododecanoyl-CoA. (S)-3-Hydroxydodecanoyl-CoA + NAD+ <=> 3-Oxododecanoyl-CoA + NADH + H+ (R04741, EC 1.1.1.35). Catalysed by 3-hydroxyacyl-CoA dehydrogenase / enoyl-CoA hydratase / 3-hydroxybutyryl-CoA epimerase: D8W71_01025.
Step 12: 3-Oxododecanoyl-CoA <=> Decanoyl-CoA + Acetyl-CoA. Decanoyl-CoA + Acetyl-CoA <=> CoA + 3-Oxododecanoyl-CoA (R04742, EC 2.3.1.16). Catalysed by acetyl-CoA acyltransferase: D8W71_08005, D8W71_26710, D8W71_26840, D8W71_04685, D8W71_16105.
Step 13: Decanoyl-CoA <=> trans-Dec-2-enoyl-CoA. Decanoyl-CoA + FAD <=> trans-Dec-2-enoyl-CoA + FADH2 (R04754, EC 1.3.3.6, 1.3.8.7, 1.3.8.8). Catalysed by acyl-CoA oxidase: D8W71_25160; acyl-CoA dehydrogenase: D8W71_00475, D8W71_01460, D8W71_07340, D8W71_08240, D8W71_14295, D8W71_15275, D8W71_24520, D8W71_26610, D8W71_26685; long-chain-acyl-CoA dehydrogenase: D8W71_15795, D8W71_20510.
Step 14: trans-Dec-2-enoyl-CoA <=> (S)-Hydroxydecanoyl-CoA. (S)-Hydroxydecanoyl-CoA <=> trans-Dec-2-enoyl-CoA + H2O (R04744, EC 4.2.1.17). Catalysed by enoyl-CoA hydratase: D8W71_14555; 3-hydroxyacyl-CoA dehydrogenase / enoyl-CoA hydratase / 3-hydroxybutyryl-CoA epimerase: D8W71_01025.
Step 15: (S)-Hydroxydecanoyl-CoA <=> 3-Oxodecanoyl-CoA. Reaction R04743. No gene is listed for this step.
Step 16: 3-Oxodecanoyl-CoA <=> Octanoyl-CoA + Acetyl-CoA. Octanoyl-CoA + Acetyl-CoA <=> CoA + 3-Oxodecanoyl-CoA (R03778, EC 2.3.1.16). Catalysed by acetyl-CoA acyltransferase: D8W71_08005, D8W71_26710, D8W71_26840, D8W71_04685, D8W71_16105.
Step 17: Octanoyl-CoA <=> trans-Oct-2-enoyl-CoA. Octanoyl-CoA + FAD <=> trans-Oct-2-enoyl-CoA + FADH2 (R03777, EC 1.3.3.6, 1.3.8.7, 1.3.8.8). Catalysed by acyl-CoA oxidase: D8W71_25160; acyl-CoA dehydrogenase: D8W71_00475, D8W71_01460, D8W71_07340, D8W71_08240, D8W71_14295, D8W71_15275, D8W71_24520, D8W71_26610, D8W71_26685; long-chain-acyl-CoA dehydrogenase: D8W71_15795, D8W71_20510.
Step 18: trans-Oct-2-enoyl-CoA <=> (S)-3-Hydroxyoctanoyl-CoA. (S)-3-Hydroxyoctanoyl-CoA <=> trans-Oct-2-enoyl-CoA + H2O (R04746, EC 4.2.1.17). Catalysed by enoyl-CoA hydratase: D8W71_14555; 3-hydroxyacyl-CoA dehydrogenase / enoyl-CoA hydratase / 3-hydroxybutyryl-CoA epimerase: D8W71_01025.
Step 19: (S)-3-Hydroxyoctanoyl-CoA <=> 3-Oxooctanoyl-CoA. (S)-3-Hydroxyoctanoyl-CoA + NAD+ <=> 3-Oxooctanoyl-CoA + NADH + H+ (R04745, EC 1.1.1.35). Catalysed by 3-hydroxyacyl-CoA dehydrogenase / enoyl-CoA hydratase / 3-hydroxybutyryl-CoA epimerase: D8W71_01025.
Step 20: 3-Oxooctanoyl-CoA <=> Hexanoyl-CoA + Acetyl-CoA. Hexanoyl-CoA + Acetyl-CoA <=> CoA + 3-Oxooctanoyl-CoA (R04747, EC 2.3.1.16). Catalysed by acetyl-CoA acyltransferase: D8W71_08005, D8W71_26710, D8W71_26840, D8W71_04685, D8W71_16105.
Step 21: Hexanoyl-CoA <=> trans-Hex-2-enoyl-CoA. Hexanoyl-CoA + FAD <=> trans-Hex-2-enoyl-CoA + FADH2 (R04751, EC 1.3.3.6, 1.3.8.7, 1.3.8.8). Catalysed by acyl-CoA oxidase: D8W71_25160; acyl-CoA dehydrogenase: D8W71_00475, D8W71_01460, D8W71_07340, D8W71_08240, D8W71_14295, D8W71_15275, D8W71_24520, D8W71_26610, D8W71_26685; long-chain-acyl-CoA dehydrogenase: D8W71_15795, D8W71_20510.
Step 22: trans-Hex-2-enoyl-CoA <=> (S)-Hydroxyhexanoyl-CoA. (S)-Hydroxyhexanoyl-CoA <=> trans-Hex-2-enoyl-CoA + H2O (R04749, EC 4.2.1.17). Catalysed by enoyl-CoA hydratase: D8W71_14555; 3-hydroxyacyl-CoA dehydrogenase / enoyl-CoA hydratase / 3-hydroxybutyryl-CoA epimerase: D8W71_01025.
Step 23: (S)-Hydroxyhexanoyl-CoA <=> 3-Oxohexanoyl-CoA. (S)-Hydroxyhexanoyl-CoA + NAD+ <=> 3-Oxohexanoyl-CoA + NADH + H+ (R04748, EC 1.1.1.35). Catalysed by 3-hydroxyacyl-CoA dehydrogenase / enoyl-CoA hydratase / 3-hydroxybutyryl-CoA epimerase: D8W71_01025.
Step 24: 3-Oxohexanoyl-CoA <=> Butanoyl-CoA + Acetyl-CoA. Acetyl-CoA + Butanoyl-CoA <=> CoA + 3-Oxohexanoyl-CoA (R01177, EC 2.3.1.16, 2.3.1.9). Catalysed by acetyl-CoA C-acetyltransferase: D8W71_01030, D8W71_01675, D8W71_03010, D8W71_05975, D8W71_07960, D8W71_08005, D8W71_11350, D8W71_11545, D8W71_12490, D8W71_20025, D8W71_20955, D8W71_21145, D8W71_21450, D8W71_24640, D8W71_26710, D8W71_26825, D8W71_26840; acetyl-CoA acyltransferase: D8W71_08005, D8W71_26710, D8W71_26840, D8W71_04685, D8W71_16105.
Step 25: Butanoyl-CoA <=> Crotonoyl-CoA. Butanoyl-CoA + FAD <=> FADH2 + Crotonoyl-CoA (R01175, EC 1.3.3.6, 1.3.8.7). Catalysed by acyl-CoA oxidase: D8W71_25160; acyl-CoA dehydrogenase: D8W71_00475, D8W71_01460, D8W71_07340, D8W71_08240, D8W71_14295, D8W71_15275, D8W71_24520, D8W71_26610, D8W71_26685.
Step 26: Crotonoyl-CoA <=> (S)-3-Hydroxybutanoyl-CoA. (S)-3-Hydroxybutanoyl-CoA <=> Crotonoyl-CoA + H2O (R03026, EC 4.2.1.150, 4.2.1.17). Catalysed by enoyl-CoA hydratase: D8W71_14555; short-chain-enoyl-CoA hydratase: D8W71_11560; 3-hydroxyacyl-CoA dehydrogenase / enoyl-CoA hydratase / 3-hydroxybutyryl-CoA epimerase: D8W71_01025.
Step 27: (S)-3-Hydroxybutanoyl-CoA <=> Acetoacetyl-CoA. (S)-3-Hydroxybutanoyl-CoA + NAD+ <=> Acetoacetyl-CoA + NADH + H+ (R01975, EC 1.1.1.35). Catalysed by 3-hydroxyacyl-CoA dehydrogenase / enoyl-CoA hydratase / 3-hydroxybutyryl-CoA epimerase: D8W71_01025.
Step 28: Acetoacetyl-CoA <=> Acetyl-CoA. 2 Acetyl-CoA <=> CoA + Acetoacetyl-CoA (R00238, EC 2.3.1.16, 2.3.1.9). Catalysed by acetyl-CoA C-acetyltransferase: D8W71_01030, D8W71_01675, D8W71_03010, D8W71_05975, D8W71_07960, D8W71_08005, D8W71_11350, D8W71_11545, D8W71_12490, D8W71_20025, D8W71_20955, D8W71_21145, D8W71_21450, D8W71_24640, D8W71_26710, D8W71_26825, D8W71_26840; acetyl-CoA acyltransferase: D8W71_08005, D8W71_26710, D8W71_26840, D8W71_04685, D8W71_16105.

Meromycolic acid biosynthesis, initiation and elongation FAS II (KasA) (module M00885, complete in this genome):
Step 1: Acetyl-CoA <=> Malonyl-CoA. ATP + Acetyl-CoA + HCO3- <=> ADP + Orthophosphate + Malonyl-CoA (R00742, EC 6.4.1.2). Catalysed by acetyl-CoA carboxylase biotin carboxyl carrier protein: D8W71_14055; acetyl-CoA/propionyl-CoA/long-chain acyl-CoA carboxylase, biotin carboxylase, biotin carboxyl carrier protein: D8W71_01540, D8W71_13765; acetyl-CoA/propionyl-CoA carboxylase carboxyl transferase subunit: D8W71_19335.
Step 2: Malonyl-CoA + Acyl-carrier protein <=> Malonyl-[acyl-carrier protein]. Malonyl-CoA + Acyl-carrier protein <=> CoA + Malonyl-[acyl-carrier protein] (R01626, EC 2.3.1.39, 2.3.1.-). Catalysed by [acyl-carrier-protein] S-malonyltransferase: D8W71_19320; fatty acid synthase, bacteria type: D8W71_21340.
Step 3: Long-chain acyl-CoA + Malonyl-[acyl-carrier protein] => Long-chain 3-oxoacyl-[acyl-carrier protein]. Long-chain acyl-CoA + Malonyl-[acyl-carrier protein] <=> Long-chain 3-oxoacyl-[acyl-carrier protein] + CoA + CO2 (R13257, EC 2.3.1.301). Catalysed by mycobacterial beta-ketoacyl-[acyl-carrier protein] synthase III: D8W71_03360.
Step 4: From the product of step 2: Long-chain acyl-[acyl-carrier protein] + Malonyl-[acyl-carrier protein] => Long-chain 3-oxoacyl-[acyl-carrier protein]. Long-chain acyl-[acyl-carrier protein] + Malonyl-[acyl-carrier protein] <=> Long-chain 3-oxoacyl-[acyl-carrier protein] + CO2 + Acyl-carrier protein (R13258, EC 2.3.1.293). Catalysed by meromycolic acid 3-oxoacyl-[acyl-carrier protein] synthase I: D8W71_04420, D8W71_19330.
Step 5: Long-chain 3-oxoacyl-[acyl-carrier protein] => Long-chain (3R)-3-hydroxyacyl-[acyl-carrier protein]. Long-chain (3R)-3-hydroxyacyl-[acyl-carrier protein] + NADP+ <=> Long-chain 3-oxoacyl-[acyl-carrier protein] + NADPH + H+ (R13259, EC 1.1.1.-). Catalysed by meromycolic acid 3-oxoacyl-[acyl-carrier protein] reductase: D8W71_16775.
Step 6: Long-chain (3R)-3-hydroxyacyl-[acyl-carrier protein] => Long-chain trans-2-enoyl-[acyl-carrier protein]. Long-chain (3R)-3-hydroxyacyl-[acyl-carrier protein] <=> Long-chain trans-2-enoyl-[acyl-carrier protein] + H2O (R13260, EC 4.2.1.-). Catalysed by meromycolic acid (3R)-3-hydroxyacyl-[acyl-carrier protein] dehydratase HadA: D8W71_24865; meromycolic acid (3R)-3-hydroxyacyl-[acyl-carrier protein] dehydratase HadB: hadB (D8W71_24860); meromycolic acid (3R)-3-hydroxyacyl-[acyl-carrier protein] dehydratase HadAB: hadB (D8W71_06140).
Step 7: Long-chain trans-2-enoyl-[acyl-carrier protein] => Long-chain acyl-[acyl-carrier protein]. Long-chain acyl-[acyl-carrier protein] + NAD+ <=> Long-chain trans-2-enoyl-[acyl-carrier protein] + NADH + H+ (R13261, EC 1.3.1.118). Catalysed by meromycolic acid enoyl-[acyl-carrier protein] reductase: fabI (D8W71_16780).
Step 8: From the product of step 2: Very-long-chain acyl-[acyl-carrier protein] + Malonyl-[acyl-carrier protein] => Very-long-chain 3-oxoacyl-[acyl-carrier protein]. Very-long-chain acyl-[acyl-carrier protein] + Malonyl-[acyl-carrier protein] <=> Very-long-chain 3-oxoacyl-[acyl-carrier protein] + CO2 + Acyl-carrier protein (R13262, EC 2.3.1.293). Catalysed by meromycolic acid 3-oxoacyl-[acyl-carrier protein] synthase I: D8W71_04420, D8W71_19330.
Step 9: Very-long-chain 3-oxoacyl-[acyl-carrier protein] => Very-long-chain (3R)-3-hydroxyacyl-[acyl-carrier protein]. Very-long-chain (3R)-3-hydroxyacyl-[acyl-carrier protein] + NADP+ <=> Very-long-chain 3-oxoacyl-[acyl-carrier protein] + NADPH + H+ (R13263, EC 1.1.1.-). Catalysed by meromycolic acid 3-oxoacyl-[acyl-carrier protein] reductase: D8W71_16775.
Step 10: Very-long-chain (3R)-3-hydroxyacyl-[acyl-carrier protein] => Very-long-chain trans-2-enoyl-[acyl-carrier protein]. Very-long-chain (3R)-3-hydroxyacyl-[acyl-carrier protein] <=> Very-long-chain trans-2-enoyl-[acyl-carrier protein] + H2O (R13264, EC 4.2.1.-). Catalysed by meromycolic acid (3R)-3-hydroxyacyl-[acyl-carrier protein] dehydratase HadA: D8W71_24865; meromycolic acid (3R)-3-hydroxyacyl-[acyl-carrier protein] dehydratase HadB: hadB; meromycolic acid (3R)-3-hydroxyacyl-[acyl-carrier protein] dehydratase HadAB: hadB.
Step 11: Very-long-chain trans-2-enoyl-[acyl-carrier protein] => Very-long-chain acyl-[acyl-carrier protein]. Very-long-chain acyl-[acyl-carrier protein] + NAD+ <=> Very-long-chain trans-2-enoyl-[acyl-carrier protein] + NADH + H+ (R13265, EC 1.3.1.118). Catalysed by meromycolic acid enoyl-[acyl-carrier protein] reductase: fabI.
Step 12: From the product of step 2: Ultra-long-chain mono-unsaturated acyl-[acyl-carrier protein] + Malonyl-[acyl-carrier protein] <=> Ultra-long-chain mono-unsaturated 3-oxo-fatty acyl-[acyl-carrier protein]. Ultra-long-chain mono-unsaturated acyl-[acyl-carrier protein] + Malonyl-[acyl-carrier protein] <=> Ultra-long-chain mono-unsaturated 3-oxo-fatty acyl-[acyl-carrier protein] + CO2 + Acyl-carrier protein (R13266, EC 2.3.1.293). Catalysed by meromycolic acid 3-oxoacyl-[acyl-carrier protein] synthase I: D8W71_04420, D8W71_19330.
Step 13: Ultra-long-chain mono-unsaturated 3-oxo-fatty acyl-[acyl-carrier protein] <=> Ultra-long-chain mono-unsaturated (3R)-3-hydroxyacyl-[acyl-carrier protein]. Ultra-long-chain mono-unsaturated (3R)-3-hydroxyacyl-[acyl-carrier protein] + NADP+ <=> Ultra-long-chain mono-unsaturated 3-oxo-fatty acyl-[acyl-carrier protein] + NADPH + H+ (R13267, EC 1.1.1.-). Catalysed by meromycolic acid 3-oxoacyl-[acyl-carrier protein] reductase: D8W71_16775.
Step 14: Ultra-long-chain mono-unsaturated (3R)-3-hydroxyacyl-[acyl-carrier protein] <=> Ultra-long-chain mono-unsaturated trans-2-enoyl-[acyl-carrier protein]. Ultra-long-chain mono-unsaturated (3R)-3-hydroxyacyl-[acyl-carrier protein] <=> Ultra-long-chain mono-unsaturated trans-2-enoyl-[acyl-carrier protein] + H2O (R13268, EC 4.2.1.-). Catalysed by meromycolic acid (3R)-3-hydroxyacyl-[acyl-carrier protein] dehydratase HadA: D8W71_24865; meromycolic acid (3R)-3-hydroxyacyl-[acyl-carrier protein] dehydratase HadB: hadB; meromycolic acid (3R)-3-hydroxyacyl-[acyl-carrier protein] dehydratase HadAB: hadB.
Step 15: Ultra-long-chain mono-unsaturated trans-2-enoyl-[acyl-carrier protein] <=> Ultra-long-chain mono-unsaturated acyl-[acyl-carrier protein]. Ultra-long-chain mono-unsaturated acyl-[acyl-carrier protein] + NAD+ <=> Ultra-long-chain mono-unsaturated trans-2-enoyl-[acyl-carrier protein] + NADH + H+ (R13269, EC 1.3.1.118). Catalysed by meromycolic acid enoyl-[acyl-carrier protein] reductase: fabI.

Tetrahydrofolate biosynthesis, GTP => THF (module M00126, complete in this genome):
Step 1: GTP <=> Formamidopyrimidine nucleoside triphosphate. GTP + H2O <=> Formamidopyrimidine nucleoside triphosphate (R00428, EC 3.5.4.16). Catalysed by GTP cyclohydrolase IA: folE (D8W71_21230), folE (D8W71_27225).
Step 2: Formamidopyrimidine nucleoside triphosphate <=> 2,5-Diaminopyrimidine nucleoside triphosphate. Formamidopyrimidine nucleoside triphosphate + H2O <=> 2,5-Diaminopyrimidine nucleoside triphosphate + Formate (R05046, EC 3.5.4.16). Catalysed by GTP cyclohydrolase IA: folE.
Step 3: 2,5-Diaminopyrimidine nucleoside triphosphate <=> 2,5-Diamino-6-(5'-triphosphoryl-3',4'-trihydroxy-2'-oxopentyl)-amino-4-oxopyrimidine (R05048, EC 3.5.4.16). Catalysed by GTP cyclohydrolase IA: folE.
Step 4: 2,5-Diamino-6-(5'-triphosphoryl-3',4'-trihydroxy-2'-oxopentyl)-amino-4-oxopyrimidine <=> 7,8-Dihydroneopterin 3'-triphosphate. 7,8-Dihydroneopterin 3'-triphosphate + H2O <=> 2,5-Diamino-6-(5'-triphosphoryl-3',4'-trihydroxy-2'-oxopentyl)-amino-4-oxopyrimidine (R04639, EC 3.5.4.16). Catalysed by GTP cyclohydrolase IA: folE.
Step 5: 7,8-Dihydroneopterin 3'-triphosphate <=> Dihydroneopterin phosphate. Reaction R04638. No gene is listed for this step.
Step 6: Dihydroneopterin phosphate <=> 7,8-Dihydroneopterin. Reaction R04621. No gene is listed for this step.
  Alternative to steps 5-6: 7,8-Dihydroneopterin 3'-triphosphate <=> 7,8-Dihydroneopterin. 7,8-Dihydroneopterin 3'-triphosphate + 3 H2O <=> 7,8-Dihydroneopterin + 3 Orthophosphate (R04620, EC 3.1.3.1). Catalysed by alkaline phosphatase D: D8W71_23430, D8W71_24700.
Step 7: 7,8-Dihydroneopterin <=> 6-(Hydroxymethyl)-7,8-dihydropterin. 7,8-Dihydroneopterin <=> Glycolaldehyde + 6-(Hydroxymethyl)-7,8-dihydropterin (R03504, EC 4.1.2.25). Catalysed by 7,8-dihydroneopterin aldolase/epimerase/oxygenase: folB (D8W71_27215).
Step 8: 6-(Hydroxymethyl)-7,8-dihydropterin <=> 6-Hydroxymethyl-7,8-dihydropterin diphosphate. ATP + 6-(Hydroxymethyl)-7,8-dihydropterin <=> AMP + 6-Hydroxymethyl-7,8-dihydropterin diphosphate (R03503, EC 2.7.6.3). Catalysed by 2-amino-4-hydroxy-6-hydroxymethyldihydropteridine diphosphokinase: folK (D8W71_27210).
Step 9: From the product of step 7: 6-(Hydroxymethyl)-7,8-dihydropterin <=> Dihydropteroate. 6-(Hydroxymethyl)-7,8-dihydropterin + 4-Aminobenzoate <=> Dihydropteroate + H2O (R03066, EC 2.5.1.15). Catalysed by dihydropteroate synthase: folP (D8W71_23930), folP (D8W71_27220).
Step 10: From the product of step 8: 6-Hydroxymethyl-7,8-dihydropterin diphosphate <=> Dihydropteroate. 6-Hydroxymethyl-7,8-dihydropterin diphosphate + 4-Aminobenzoate <=> Diphosphate + Dihydropteroate (R03067, EC 2.5.1.15). Catalysed by dihydropteroate synthase: folP.
Step 11: Dihydropteroate <=> Dihydrofolate. ATP + Dihydropteroate + L-Glutamate <=> ADP + Orthophosphate + Dihydrofolate (R02237, EC 6.3.2.12, 6.3.2.17). Catalysed by dihydrofolate synthase / folylpolyglutamate synthase: D8W71_19970.
Step 12: Dihydrofolate <=> Tetrahydrofolate. Tetrahydrofolate + NAD+ <=> Dihydrofolate + NADH + H+ (R00936, EC 1.5.1.3). Catalysed by dihydrofolate reductase: D8W71_10365. Alternatively: Tetrahydrofolate + NADP+ <=> Dihydrofolate + NADPH + H+ (R00939, EC 1.5.1.3). Catalysed by dihydrofolate reductase: D8W71_10365.

De novo purine biosynthesis, PRPP + glutamine => IMP (module M00048, complete in this genome):
Step 1: 5-Phospho-alpha-D-ribose 1-diphosphate + L-Glutamine <=> 5-Phosphoribosylamine. 5-Phosphoribosylamine + Diphosphate + L-Glutamate <=> L-Glutamine + 5-Phospho-alpha-D-ribose 1-diphosphate + H2O (R01072, EC 2.4.2.14). Catalysed by amidophosphoribosyltransferase: D8W71_09395.
Step 2: 5-Phosphoribosylamine <=> 5'-Phosphoribosylglycinamide. ATP + 5-Phosphoribosylamine + Glycine <=> ADP + Orthophosphate + 5'-Phosphoribosylglycinamide (R04144, EC 6.3.4.13). Catalysed by phosphoribosylamine---glycine ligase: purD (D8W71_09055).
Step 3: 5'-Phosphoribosylglycinamide <=> 5'-Phosphoribosyl-N-formylglycinamide. 10-Formyltetrahydrofolate + 5'-Phosphoribosylglycinamide <=> Tetrahydrofolate + 5'-Phosphoribosyl-N-formylglycinamide (R04325, EC 2.1.2.2). Catalysed by phosphoribosylglycinamide formyltransferase 1: D8W71_02185, D8W71_10545. Alternatively: Formate + ATP + 5'-Phosphoribosylglycinamide <=> ADP + Orthophosphate + 5'-Phosphoribosyl-N-formylglycinamide (R06974, EC 6.3.1.21). Catalysed by phosphoribosylglycinamide formyltransferase 2: D8W71_26325.
Step 4: 5'-Phosphoribosyl-N-formylglycinamide <=> 2-(Formamido)-N1-(5'-phosphoribosyl)acetamidine. ATP + 5'-Phosphoribosyl-N-formylglycinamide + L-Glutamine + H2O <=> ADP + Orthophosphate + 2-(Formamido)-N1-(5'-phosphoribosyl)acetamidine + L-Glutamate (R04463, EC 6.3.5.3). Catalysed by phosphoribosylformylglycinamidine synthase subunit PurS: purS (D8W71_09330); phosphoribosylformylglycinamidine synthase subunit PurQ / glutaminase: purQ (D8W71_09335); phosphoribosylformylglycinamidine synthase subunit PurL: purL (D8W71_09375).
Step 5: 2-(Formamido)-N1-(5'-phosphoribosyl)acetamidine <=> Aminoimidazole ribotide. ATP + 2-(Formamido)-N1-(5'-phosphoribosyl)acetamidine <=> ADP + Orthophosphate + Aminoimidazole ribotide (R04208, EC 6.3.3.1). Catalysed by phosphoribosylformylglycinamidine cyclo-ligase: D8W71_09420.
Step 6: Aminoimidazole ribotide <=> 5-Carboxyamino-1-(5-phospho-D-ribosyl)imidazole. ATP + Aminoimidazole ribotide + HCO3- <=> ADP + Orthophosphate + 5-Carboxyamino-1-(5-phospho-D-ribosyl)imidazole (R07404, EC 6.3.4.18). Catalysed by 5-(carboxyamino)imidazole ribonucleotide synthase: D8W71_13860.
Step 7: 5-Carboxyamino-1-(5-phospho-D-ribosyl)imidazole <=> 1-(5-Phospho-D-ribosyl)-5-amino-4-imidazolecarboxylate (R07405, EC 5.4.99.18). Catalysed by 5-(carboxyamino)imidazole ribonucleotide mutase: purE (D8W71_13865).
Step 8: 1-(5-Phospho-D-ribosyl)-5-amino-4-imidazolecarboxylate <=> 1-(5'-Phosphoribosyl)-5-amino-4-(N-succinocarboxamide)-imidazole. ATP + 1-(5-Phospho-D-ribosyl)-5-amino-4-imidazolecarboxylate + L-Aspartate <=> ADP + Orthophosphate + 1-(5'-Phosphoribosyl)-5-amino-4-(N-succinocarboxamide)-imidazole (R04591, EC 6.3.2.6). Catalysed by phosphoribosylaminoimidazole-succinocarboxamide synthase: D8W71_09285.
Step 9: 1-(5'-Phosphoribosyl)-5-amino-4-(N-succinocarboxamide)-imidazole <=> 1-(5'-Phosphoribosyl)-5-amino-4-imidazolecarboxamide. 1-(5'-Phosphoribosyl)-5-amino-4-(N-succinocarboxamide)-imidazole <=> Fumarate + 1-(5'-Phosphoribosyl)-5-amino-4-imidazolecarboxamide (R04559, EC 4.3.2.2). Catalysed by adenylosuccinate lyase: D8W71_09090.
